One subsystem of Oscillatoria-nigro-viridis (paromita98/RECONSTRUCTION-OF-GENOME-SCALE-METABOLIC-MODEL), a genome-scale metabolic model of an organism or community that the file does not name: 96 reactions and 7 genes.

1. Butanoate:CoA ligase (AMP-forming), EC 6.2.1.3
   ATP + CoA + Butyrate -> PPi + H+ + AMP + Butyryl-CoA  (cytosol)

2. Palmitate:CoA ligase (AMP-forming), EC 6.2.1.3
   ATP + CoA + Palmitate -> PPi + H+ + AMP + Palmitoyl-CoA  (cytosol)

3. FACOAL140(ISO), EC 6.2.1.3
   ATP + CoA + fa1 -> PPi + AMP + fa1coa  (cytosol)

4. FACOAL150(anteiso), EC 6.2.1.3
   ATP + CoA + fa4 -> PPi + AMP + fa4coa  (cytosol)

5. FACOAL150(ISO), EC 6.2.1.3
   ATP + CoA + fa3 -> PPi + AMP + fa3coa  (cytosol)

6. FACOAL160(ISO), EC 6.2.1.3
   ATP + CoA + fa6 -> PPi + AMP + fa6coa  (cytosol)

7. FACOAL170(anteiso), EC 6.2.1.3
   ATP + CoA + fa12 -> PPi + AMP + fa12coa  (cytosol)

8. FACOAL170(ISO), EC 6.2.1.3
   ATP + CoA + fa11 -> PPi + AMP + fa11coa  (cytosol)

9. Dodecanoyl-[acyl-carrier protein]:malonyl-CoA C-acyltransferase(decarboxylating, oxoacyl- and enoyl-reducing), EC 1.3.1.9
   H+ + NADH + (2E)-Dodecenoyl-[acp] -> NAD + Dodecanoyl-ACP  (cytosol)
   Genes: NC_019729_1_6474350_6475123

10. dodecanoyl-[acyl-carrier-protein]:malonyl-[acyl-carrier-protein] C-acyltransferase (decarboxylating), EC 2.3.1.179, 2.3.1.41
   H+ + Dodecanoyl-ACP + Malonyl-acyl-carrierprotein- -> CO2 + 3-oxotetradecanoyl-acp + ACP  (cytosol)
   Genes: NC_019729_1_1586408_1585446 or NC_019729_1_2585657_2584425

11. (3R)-3-Hydroxytetradecanoyl-[acyl-carrier-protein]:NADP+ oxidoreductase, EC 1.1.1.100
   NADP + HMA <-> H+ + NADPH + 3-oxotetradecanoyl-acp  (cytosol)
   Genes: NC_019729_1_5991092_5991823

12. Dodecanoyl-[acyl-carrier-protein] hydrolase, EC 3.1.2.21
   H2O + Dodecanoyl-ACP -> H+ + ACP + ddca  (cytosol)
   Genes: NC_019729_1_3265960_3268197 or NC_019729_1_4676274_4674046 or NC_019763_1_259536_257080

13. acyl-coenzyme A ligase, EC 6.2.1.3
   ATP + CoA + ddca -> PPi + H+ + AMP + Lauroyl-CoA  (cytosol)

14. (3R)-3-Hydroxybutanoyl-[acyl-carrier-protein] hydro-lyase, EC 4.2.1.59, 4.2.1.58, 4.2.1.60, 4.2.1.61
   (R)-3-Hydroxybutanoyl-[acyl-carrier protein] -> H2O + But-2-enoyl-[acyl-carrier protein]  (cytosol)

15. Butyryl-[acyl-carrier protein]:malonyl-CoA C-acyltransferase(decarboxylating, oxoacyl- and enoyl-reducing), EC 1.3.1.9
   H+ + NADH + But-2-enoyl-[acyl-carrier protein] -> NAD + Butyryl-ACP  (cytosol)
   Genes: NC_019729_1_6474350_6475123

16. butyryl-[acyl-carrier protein]:malonyl-[acyl-carrier-protein] C-acyltransferase (decarboxylating), EC 2.3.1.179, 2.3.1.41
   H+ + Butyryl-ACP + Malonyl-acyl-carrierprotein- -> CO2 + 3-Oxohexanoyl-[acp] + ACP  (cytosol)
   Genes: NC_019729_1_1586408_1585446 or NC_019729_1_2585657_2584425

17. (3R)-3-Hydroxyhexanoyl-[acyl-carrier-protein]:NADP+ oxidoreductase, EC 1.1.1.100
   NADP + D-3-Hydroxyhexanoyl-[acp] <-> H+ + NADPH + 3-Oxohexanoyl-[acp]  (cytosol)
   Genes: NC_019729_1_5991092_5991823

18. 3-hydroxyacyl-[acyl-carrier-protein] dehydratase (n-C4:0), EC 4.2.1.59, 4.2.1.58, 4.2.1.60, 4.2.1.61
   (R)-3-Hydroxyacyl-[acyl-carrier protein] <-> H2O + But-2-enoyl-[acyl-carrier protein]  (cytosol)

19. (3R)-3-Hydroxybutanoyl-[acyl-carrier-protein] hydro-lyase, EC 2.3.1.86
   D-3-Hydroxyhexanoyl-[acp] <-> H2O + (2E)-Hexenoyl-[acp]  (cytosol)

20. Hexanoyl-[acyl-carrier protein]:malonyl-CoA C-acyltransferase(decarboxylating, oxoacyl- and enoyl-reducing), EC 1.3.1.9
   H+ + NADH + (2E)-Hexenoyl-[acp] -> NAD + Hexanoyl-ACP  (cytosol)
   Genes: NC_019729_1_6474350_6475123

21. hexanoyl-[acyl-carrier protein]:malonyl-[acyl-carrier-protein] C-acyltransferase (decarboxylating), EC 2.3.1.179, 2.3.1.41
   H+ + Hexanoyl-ACP + Malonyl-acyl-carrierprotein- -> CO2 + 3-oxooctanoyl-acp + ACP  (cytosol)
   Genes: NC_019729_1_1586408_1585446 or NC_019729_1_2585657_2584425

22. (3R)-3-Hydroxyoctanoyl-[acyl-carrier-protein]:NADP+ oxidoreductase, EC 1.1.1.100
   NADP + (R)-3-Hydroxyoctanoyl-[acyl-carrier protein] <-> H+ + NADPH + 3-oxooctanoyl-acp  (cytosol)
   Genes: NC_019729_1_5991092_5991823

23. (3R)-3-Hydroxypalmitoyl-[acyl-carrier-protein] hydro-lyase, EC 2.3.1.86
   R-3-hydroxypalmitoyl-acyl-carrierprotein- <-> H2O + (2E)-Hexadecenoyl-[acp]  (cytosol)

24. Hexadecanoyl-[acyl-carrier protein]:malonyl-CoA C-acyltransferase(decarboxylating, oxoacyl- and enoyl-reducing), EC 1.3.1.9
   H+ + NADH + (2E)-Hexadecenoyl-[acp] -> NAD + hexadecanoyl-acp  (cytosol)
   Genes: NC_019729_1_6474350_6475123

25. trans hexadecenoyl-[acp] reductase, EC 1.3.1.9
   H+ + NADH + (2E)-Hexadecenoyl-[acp] -> NAD + Palmitoyl-ACP  (cytosol)
   Genes: NC_019729_1_6474350_6475123

26. 3-oxoacyl-[acyl-carrier-protein] synthase (n-C18:0), EC 2.3.1.179, 2.3.1.41
   H+ + Malonyl-acyl-carrierprotein- + Palmitoyl-ACP -> CO2 + ACP + 3-Oxooctadecanoyl-[acyl-carrier protein]  (cytosol)
   Genes: NC_019729_1_2585657_2584425

27. 3-oxoacyl-[acyl-carrier-protein] reductase (n-C18:0), EC 1.1.1.100
   H+ + NADPH + 3-Oxooctadecanoyl-[acyl-carrier protein] <-> NADP + R-3-Hydroxyoctadecanoyl-acyl-carrierprotein-  (cytosol)
   Genes: NC_019729_1_5991092_5991823

28. 3-hydroxyacyl-[acyl-carrier-protein] dehydratase (n-C18:0), EC 4.2.1.59, 4.2.1.58, 4.2.1.60, 4.2.1.61
   R-3-Hydroxyoctadecanoyl-acyl-carrierprotein- -> H2O + trans-octadec-2-enoyl-[acyl-carrier protein]  (cytosol)

29. (3R)-3-Hydroxybutanoyl-[acyl-carrier-protein] hydro-lyase, EC 2.3.1.86
   (R)-3-Hydroxyoctanoyl-[acyl-carrier protein] -> H2O + (2E)-Octenoyl-[acp]  (cytosol)

30. Octanoyl-[acyl-carrier protein]:malonyl-CoA C-acyltransferase(decarboxylating, oxoacyl- and enoyl-reducing), EC 1.3.1.9
   H+ + NADH + (2E)-Octenoyl-[acp] -> NAD + Octanoyl-ACP  (cytosol)
   Genes: NC_019729_1_6474350_6475123

31. Octanoyl-[acyl-carrier protein]:malonyl-[acyl-carrier-protein] C-acyltransferase (decarboxylating), EC 2.3.1.179, 2.3.1.41
   H+ + Octanoyl-ACP + Malonyl-acyl-carrierprotein- -> CO2 + 3-oxodecanoyl-acp + ACP  (cytosol)
   Genes: NC_019729_1_1586408_1585446 or NC_019729_1_2585657_2584425

32. (3R)-3-Hydroxydecanoyl-[acyl-carrier-protein]:NADP+ oxidoreductase, EC 1.1.1.100
   H+ + NADPH + 3-oxodecanoyl-acp -> NADP + (R)-3-Hydroxydecanoyl-[acyl-carrier protein]  (cytosol)
   Genes: NC_019729_1_5991092_5991823

33. (3R)-3-Hydroxybutanoyl-[acyl-carrier-protein] hydro-lyase, EC 2.3.1.86
   (R)-3-Hydroxydecanoyl-[acyl-carrier protein] <-> H2O + (2E)-Decenoyl-[acp]  (cytosol)

34. Decanoyl-[acyl-carrier protein]:malonyl-CoA C-acyltransferase(decarboxylating, oxoacyl- and enoyl-reducing), EC 1.3.1.9
   H+ + NADH + (2E)-Decenoyl-[acp] -> NAD + Decanoyl-ACP  (cytosol)
   Genes: NC_019729_1_6474350_6475123

35. Decanoyl-[acyl-carrier protein]:malonyl-[acyl-carrier-protein] C-acyltransferase (decarboxylating), EC 2.3.1.179, 2.3.1.41
   H+ + Decanoyl-ACP + Malonyl-acyl-carrierprotein- -> CO2 + 3-oxododecanoyl-acp + ACP  (cytosol)
   Genes: NC_019729_1_1586408_1585446 or NC_019729_1_2585657_2584425

36. (3R)-3-Hydroxydodecanoyl-[acyl-carrier-protein]:NADP+ oxidoreductase, EC 1.1.1.100
   NADP + D-3-Hydroxydodecanoyl-[acp] <-> H+ + NADPH + 3-oxododecanoyl-acp  (cytosol)
   Genes: NC_019729_1_5991092_5991823

37. fatty-acyl-ACP hydrolase, EC 3.1.2.14
   H2O + Decanoyl-ACP -> H+ + ACP + Decanoate  (cytosol)

38. fatty-acid--CoA ligase (decanoate), peroxisomal, EC 6.2.1.3
   ATP + CoA + Decanoate -> PPi + H+ + AMP + Decanoyl-CoA  (cytosol)

39. fatty-acyl-ACP hydrolase, EC 3.1.2.14
   H2O + Octanoyl-ACP -> H+ + ACP + octanoate  (cytosol)

40. octanoyl-CoA ligase, EC 6.2.1.3
   ATP + CoA + octanoate -> PPi + H+ + AMP + Octanoyl-CoA  (cytosol)

41. (3R)-3-Hydroxypalmitoyl-[acyl-carrier-protein] hydro-lyase, EC 2.3.1.86
   HMA <-> H2O + (2E)-Tetradecenoyl-[acp]  (cytosol)

42. Tetradecanoyl-[acyl-carrier protein]:malonyl-CoA C-acyltransferase(decarboxylating, oxoacyl- and enoyl-reducing), EC 1.3.1.9
   H+ + NADH + (2E)-Tetradecenoyl-[acp] -> NAD + Myristoyl-ACP  (cytosol)
   Genes: NC_019729_1_6474350_6475123

43. Tetradecanoyl-[acyl-carrier protein]:malonyl-[acyl-carrier-protein] C-acyltransferase (decarboxylating), EC 2.3.1.179, 2.3.1.41
   H+ + Myristoyl-ACP + Malonyl-acyl-carrierprotein- -> CO2 + 3-oxohexadecanoyl-acp + ACP  (cytosol)
   Genes: NC_019729_1_1586408_1585446 or NC_019729_1_2585657_2584425

44. (3R)-3-Hydroxypalmitoyl-[acyl-carrier-protein]:NADP+ oxidoreductase, EC 1.1.1.100
   NADP + R-3-hydroxypalmitoyl-acyl-carrierprotein- <-> H+ + NADPH + 3-oxohexadecanoyl-acp  (cytosol)
   Genes: NC_019729_1_5991092_5991823

45. fatty-acyl-ACP hydrolase, EC 3.1.2.14
   H2O + Myristoyl-ACP -> H+ + ACP + Myristic acid  (cytosol)

46. acyl-coenzyme A ligase, EC 6.2.1.3
   ATP + CoA + Myristic acid -> PPi + H+ + AMP + Myristoyl-CoA  (cytosol)

47. (3R)-3-Hydroxybutanoyl-[acyl-carrier protein]:NADP+ oxidoreductase, EC 1.1.1.100
   NADP + (R)-3-Hydroxybutanoyl-[acyl-carrier protein] <-> H+ + NADPH + Acetoacetyl-ACP  (cytosol)
   Genes: NC_019729_1_5991092_5991823

48. acyl-[acyl-carrier-protein]:NAD+ oxidoreductase, EC 1.3.1.9
   H+ + NADH + trans-2,3-Dehydroacyl-[acyl-carrier protein] -> NAD + Acyl-[acyl-carrier protein]  (cytosol)
   Genes: NC_019729_1_6474350_6475123

49. (3R)-3-Hydroxypalmitoyl-[acyl-carrier protein] hydro-lyase, EC 4.2.1.59, 4.2.1.58, 4.2.1.60, 4.2.1.61
   R-3-hydroxypalmitoyl-acyl-carrierprotein- <-> H2O + 2-Hexadecenoyl-[acyl-carrier protein]  (cytosol)

50. rxn07579, EC 1.3.1.9
   H+ + NADH + (2E)-Octadecenoyl-[acp] -> NAD + Stearoyl-[acyl-carrier protein]  (cytosol)
   Genes: NC_019729_1_6474350_6475123

51. RXN-9548, EC 3.1.2.14
   H2O + Stearoyl-[acyl-carrier protein] -> H+ + ACP + ocdca  (cytosol)

52. acyl-coenzyme A ligase, EC 6.2.1.3
   ATP + CoA + ocdca -> PPi + H+ + AMP + strcoa  (cytosol)

53. 3-oxoacyl-[acyl-carrier-protein] synthase (n-C12:1), EC 2.3.1.179, 2.3.1.41
   H+ + Malonyl-acyl-carrierprotein- + cis-dec-3-enoyl-[acyl-carrier protein] -> CO2 + ACP + 3-oxo-cis-dodec-5-enoyl-[acyl-carrier protein]  (cytosol)
   Genes: NC_019729_1_2585657_2584425

54. 3-oxoacyl-[acyl-carrier-protein] reductase (n-C12:1), EC 1.1.1.100
   H+ + NADPH + 3-oxo-cis-dodec-5-enoyl-[acyl-carrier protein] <-> NADP + (R)-3-hydroxy-cis-dodec-5-enoyl-[acyl-carrier protein]  (cytosol)
   Genes: NC_019729_1_5991092_5991823

55. 3-hydroxyacyl-[acyl-carrier-protein] dehydratase (n-C12:1), EC 4.2.1.59, 4.2.1.58, 4.2.1.60, 4.2.1.61
   (R)-3-hydroxy-cis-dodec-5-enoyl-[acyl-carrier protein] -> H2O + trans-3-cis-5-dodecenoyl-[acyl-carrier protein]  (cytosol)

56. enoyl-[acyl-carrier-protein] reductase (NADH) (n-C12:1), EC 1.3.1.9
   H+ + NADH + trans-3-cis-5-dodecenoyl-[acyl-carrier protein] <-> NAD + cis-dodec-5-enoyl-[acyl-carrier protein]  (cytosol)
   Genes: NC_019729_1_6474350_6475123

57. 3-oxoacyl-[acyl-carrier-protein] synthase (n-C14:1), EC 2.3.1.179, 2.3.1.41
   H+ + Malonyl-acyl-carrierprotein- + cis-dodec-5-enoyl-[acyl-carrier protein] -> CO2 + ACP + 3-oxo-cis-myristol-7-eoyl-[acyl-carrier protein]  (cytosol)
   Genes: NC_019729_1_2585657_2584425

58. 3-oxoacyl-[acyl-carrier-protein] reductase (n-C14:1), EC 1.1.1.100
   H+ + NADPH + 3-oxo-cis-myristol-7-eoyl-[acyl-carrier protein] <-> NADP + (R)-3-hydroxy-cis-myristol-7-eoyl-[acyl-carrier protein]  (cytosol)
   Genes: NC_019729_1_5991092_5991823

59. 3-hydroxyacyl-[acyl-carrier-protein] dehydratase (n-C14:1), EC 4.2.1.59, 4.2.1.58, 4.2.1.60, 4.2.1.61
   (R)-3-hydroxy-cis-myristol-7-eoyl-[acyl-carrier protein] -> H2O + trans-3-cis-7-myristoleoyl-[acyl-carrier protein]  (cytosol)

60. enoyl-[acyl-carrier-protein] reductase (NADH) (n-C14:1), EC 1.3.1.9
   H+ + NADH + trans-3-cis-7-myristoleoyl-[acyl-carrier protein] <-> NAD + Tetradecenoyl-ACP  (cytosol)
   Genes: NC_019729_1_6474350_6475123

61. 3-oxoacyl-[acyl-carrier-protein] synthase (n-C16:1), EC 2.3.1.179, 2.3.1.41
   H+ + Malonyl-acyl-carrierprotein- + Tetradecenoyl-ACP -> CO2 + ACP + 3-oxo-cis-palm-9-eoyl-[acyl-carrier protein]  (cytosol)
   Genes: NC_019729_1_2585657_2584425

62. 3-oxoacyl-[acyl-carrier-protein] reductase (n-C16:1), EC 1.1.1.100
   H+ + NADPH + 3-oxo-cis-palm-9-eoyl-[acyl-carrier protein] <-> NADP + (R)-3-hydroxy-cis-palm-9-eoyl-[acyl-carrier protein]  (cytosol)
   Genes: NC_019729_1_5991092_5991823

63. 3-hydroxyacyl-[acyl-carrier-protein] dehydratase (n-C16:1), EC 4.2.1.59, 4.2.1.58, 4.2.1.60, 4.2.1.61
   (R)-3-hydroxy-cis-palm-9-eoyl-[acyl-carrier protein] -> H2O + trans-3-cis-9-palmitoleoyl-[acyl-carrier protein]  (cytosol)

64. enoyl-[acyl-carrier-protein] reductase (NADH) (n-C16:1), EC 1.3.1.9
   H+ + NADH + trans-3-cis-9-palmitoleoyl-[acyl-carrier protein] <-> NAD + Hexadecenoyl-ACP  (cytosol)
   Genes: NC_019729_1_6474350_6475123

65. 3-oxoacyl-[acyl-carrier-protein] synthase (n-C18:1), EC 2.3.1.179, 2.3.1.41
   H+ + Malonyl-acyl-carrierprotein- + Hexadecenoyl-ACP -> CO2 + ACP + 3-oxo-cis-vacc-11-enoyl-[acyl-carrier protein]  (cytosol)
   Genes: NC_019729_1_2585657_2584425

66. 3-oxoacyl-[acyl-carrier-protein] reductase (n-C18:1), EC 1.1.1.100
   H+ + NADPH + 3-oxo-cis-vacc-11-enoyl-[acyl-carrier protein] <-> NADP + (R)-3-hydroxy-cis-vacc-11-enoyl-[acyl-carrier protein]  (cytosol)
   Genes: NC_019729_1_5991092_5991823

67. 3-hydroxyacyl-[acyl-carrier-protein] dehydratase (n-C18:1), EC 4.2.1.59, 4.2.1.58, 4.2.1.60, 4.2.1.61
   (R)-3-hydroxy-cis-vacc-11-enoyl-[acyl-carrier protein] -> H2O + trans-3-cis-11-vacceoyl-[acyl-carrier protein]  (cytosol)

68. enoyl-[acyl-carrier-protein] reductase (NADH) (n-C18:1), EC 1.3.1.9
   H+ + NADH + trans-3-cis-11-vacceoyl-[acyl-carrier protein] <-> NAD + Octadecenoyl-ACP  (cytosol)
   Genes: NC_019729_1_6474350_6475123

69. fatty-acid-CoA ligase (decanoate transport via vectoral Co-A coupling), EC 6.2.1.3
   ATP [cytosol] + CoA [cytosol] + H+ [extracellular space] + Decanoate [extracellular space] -> PPi [cytosol] + 2 H+ [cytosol] + AMP [cytosol] + Decanoyl-CoA [cytosol]

70. fatty-acid-CoA ligase (dodecanoate transport via vectoral Co-A coupling), EC 6.2.1.3
   ATP [cytosol] + CoA [cytosol] + H+ [extracellular space] + ddca [extracellular space] -> PPi [cytosol] + 2 H+ [cytosol] + AMP [cytosol] + Lauroyl-CoA [cytosol]

71. fatty-acid-CoA ligase (tetradecanoate transport via vectoral Co-A coupling), EC 6.2.1.3
   ATP [cytosol] + CoA [cytosol] + H+ [extracellular space] + Myristic acid [extracellular space] -> PPi [cytosol] + 2 H+ [cytosol] + AMP [cytosol] + Myristoyl-CoA [cytosol]

72. fatty-acid-CoA ligase (tetradecenoate transport via vectoral Co-A coupling), EC 6.2.1.3
   ATP [cytosol] + CoA [cytosol] + H+ [extracellular space] + tetradecenoate [extracellular space] -> PPi [cytosol] + H+ [cytosol] + AMP [cytosol] + Tetradecenoyl-CoA [cytosol]

73. fatty-acid-CoA ligase (hexadecanoate transport via vectoral Co-A coupling), EC 6.2.1.3
   ATP [cytosol] + CoA [cytosol] + H+ [extracellular space] + Palmitate [extracellular space] -> PPi [cytosol] + 2 H+ [cytosol] + AMP [cytosol] + Palmitoyl-CoA [cytosol]

74. fatty-acid-CoA ligase (hexadecenoate transport via vectoral Co-A coupling), EC 6.2.1.3
   ATP [cytosol] + CoA [cytosol] + H+ [extracellular space] + hexadecenoate [extracellular space] -> PPi [cytosol] + H+ [cytosol] + AMP [cytosol] + Hexadecenoyl-CoA [cytosol]

75. fatty-acid-CoA ligase (octadecanoate transport via vectoral Co-A coupling), EC 6.2.1.3
   ATP [cytosol] + CoA [cytosol] + H+ [extracellular space] + ocdca [extracellular space] -> PPi [cytosol] + 2 H+ [cytosol] + AMP [cytosol] + strcoa [cytosol]

76. fatty-acid-CoA ligase (octadecenoate transport via vectoral Co-A coupling), EC 6.2.1.3
   ATP [cytosol] + CoA [cytosol] + H+ [extracellular space] + octadecenoate [extracellular space] -> PPi [cytosol] + H+ [cytosol] + AMP [cytosol] + Octadecenoyl-CoA [cytosol]

77. fatty-acid-CoA ligase (hexanoate transport via vectoral Co-A coupling), EC 6.2.1.3
   ATP [cytosol] + CoA [cytosol] + H+ [extracellular space] + Hexanoate [extracellular space] -> PPi [cytosol] + 2 H+ [cytosol] + AMP [cytosol] + Hexanoyl-CoA [cytosol]

78. fatty-acid-CoA ligase (octanoate transport via vectoral Co-A coupling), EC 6.2.1.3
   ATP [cytosol] + CoA [cytosol] + H+ [extracellular space] + octanoate [extracellular space] -> PPi [cytosol] + 2 H+ [cytosol] + AMP [cytosol] + Octanoyl-CoA [cytosol]

79. fatty-acid--CoA ligase (octadecynoate), EC 6.2.1.3
   ATP + CoA + octadecynoate -> PPi + AMP + Octadecynoyl-CoA  (cytosol)

80. fatty-acyl-ACP hydrolase, EC 3.1.2.14
   H2O + Octadecanoyl-ACP -> H+ + ACP + ocdca  (cytosol)

81. fatty-acid--CoA ligase (Iso-C16:1), EC 6.2.1.3
   ATP + CoA + Fatty acid (Iso-C16:1) <-> PPi + H+ + AMP + Iso-C16:1 CoA  (cytosol)

82. fatty-acid--CoA ligase (anteiso-C17:1), EC 6.2.1.3
   ATP + CoA + Fatty acid (Anteiso-C17:1) <-> PPi + H+ + AMP + Anteiso-C17:1 CoA  (cytosol)

83. fatty-acid--CoA ligase (Iso-C17:1), EC 6.2.1.3
   ATP + CoA + Fatty acid (Iso-C17:1) <-> PPi + H+ + AMP + Iso-C17:1 CoA  (cytosol)

84. fatty-acid--CoA ligase (Iso-C14:0), EC 6.2.1.3
   ATP + CoA + fa1 -> PPi + AMP + Iso-C14:0 CoA  (cytosol)

85. fatty-acid--CoA ligase (anteiso-C15:0), EC 6.2.1.3
   ATP + CoA + fa4 -> PPi + AMP + Anteiso-C15:0 CoA  (cytosol)

86. fatty-acid--CoA ligase (Iso-C15:0), EC 6.2.1.3
   ATP + CoA + fa3 -> PPi + AMP + Iso-C15:0 CoA  (cytosol)

87. fatty-acid--CoA ligase (Iso-C16:0), EC 6.2.1.3
   ATP + CoA + fa6 -> PPi + AMP + Iso-C16:0 CoA  (cytosol)

88. fatty-acid--CoA ligase (Iso-C17:0), EC 6.2.1.3
   ATP + CoA + fa11 -> PPi + AMP + Iso-C17:0 CoA  (cytosol)

89. acyl coa transferase (c18:1(c9)), EC 6.2.1.3
   ATP + CoA + Oleate -> PPi + H+ + AMP + cis-octadec-9-enoyl-coa  (cytosol)

90. b-ketoacyl synthetase (Iso-C14:0), EC 2.3.1.179, 2.3.1.41
   12 H+ + 8 NADPH + 4 Malonyl-acyl-carrierprotein- + Iso-C6:0 ACP -> 4 H2O + 4 CO2 + 8 NADP + 4 ACP + Iso-C14:0 ACP  (cytosol)
   Genes: NC_019729_1_2585657_2584425

91. b-ketoacyl synthetase (Iso-C15:0), EC 2.3.1.179, 2.3.1.41
   12 H+ + 8 NADPH + 4 Malonyl-acyl-carrierprotein- + Iso-C7:0 ACP -> 4 H2O + 4 CO2 + 8 NADP + 4 ACP + iso-C15:0 ACP  (cytosol)
   Genes: NC_019729_1_2585657_2584425

92. b-ketoacyl synthetase (C15:0), EC 2.3.1.179, 2.3.1.41
   15 H+ + 10 NADPH + 5 Malonyl-acyl-carrierprotein- + Fatty Acid (n-C5:0 ACP) -> 5 H2O + 5 CO2 + 10 NADP + 5 ACP + pentadecanoyl-ACP (n-C15:0ACP)  (cytosol)
   Genes: NC_019729_1_2585657_2584425

93. b-ketoacyl synthetase (Iso-C16:0), EC 2.3.1.179, 2.3.1.41
   15 H+ + 10 NADPH + 5 Malonyl-acyl-carrierprotein- + Iso-C6:0 ACP -> 5 H2O + 5 CO2 + 10 NADP + 5 ACP + Iso-C16:0 ACP  (cytosol)
   Genes: NC_019729_1_2585657_2584425

94. b-ketoacyl synthetase (C17:0), EC 2.3.1.179, 2.3.1.41
   18 H+ + 12 NADPH + 6 Malonyl-acyl-carrierprotein- + Fatty Acid (n-C5:0 ACP) -> 6 H2O + 6 CO2 + 12 NADP + 6 ACP + heptadecanoyl-ACP (n-C17:0ACP)  (cytosol)
   Genes: NC_019729_1_2585657_2584425

95. MALONYL-ACPDECARBOX-RXN, EC 2.3.1.179, 2.3.1.41
   H+ + Malonyl-acyl-carrierprotein- -> CO2 + Acetyl-ACP  (cytosol)
   Genes: NC_019729_1_2585657_2584425

96. Acyl-[acyl-carrier-protein]:malonyl-[acyl-carrier-protein] C-acyltransferase (decarboxylating), EC 2.3.1.179, 2.3.1.41
   H+ + Malonyl-acyl-carrierprotein- + Acetyl-ACP -> CO2 + Acetoacetyl-ACP + ACP  (cytosol)
   Genes: NC_019729_1_1586408_1585446 or NC_019729_1_2585657_2584425

Genes: NC_019729_1_6474350_6475123, NC_019729_1_5991092_5991823, NC_019729_1_1586408_1585446, NC_019729_1_2585657_2584425, NC_019729_1_3265960_3268197, NC_019729_1_4676274_4674046, NC_019763_1_259536_257080

Subsystem: palmitate biosynthesis II (type II fatty acid synthase)